A KEGG organism pathway
Organism: Mycoplasmoides pneumoniae M129 (Prokaryotes > Bacteria > Mycoplasmatota > Mycoplasmoides)
Projected from a reference pathway through KEGG orthologs, so not all of it need apply to this organism.

## Reactions
- L-Selenocysteine => L-Alanine + Hydrogen selenide. L-Selenocysteine + Reduced acceptor <=> Hydrogen selenide + L-Alanine + Acceptor (R03599, EC 4.4.1.16). Catalysed by cysteine desulfurase / selenocysteine lyase: nifS (MPN_487).
- L-Selenomethionine => Selenomethionyl-tRNA(Met). ATP + L-Selenomethionine + tRNA(Met) <=> AMP + Diphosphate + Selenomethionyl-tRNA(Met) (R04773, EC 6.1.1.10). Catalysed by methionyl-tRNA synthetase: metS (MPN_023).
- Selenite => Hydrogen selenide. Hydrogen selenide + 3 NADP+ + 3 H2O <=> Selenite + 3 NADPH + 5 H+ (R03596, EC 1.8.1.9). Catalysed by thioredoxin reductase (NADPH): trxB (MPN_240).
- Methylselenic acid => Methaneselenol. 2 NADPH + 2 H+ + Methylselenic acid <=> 2 NADP+ + 2 H2O + Methaneselenol (R09372, EC 1.8.1.9). Catalysed by thioredoxin reductase (NADPH): trxB.

The pathway described above: Selenocompound metabolism - Mycoplasmoides pneumoniae M129
KEGG pathway mpn00450
Class: Metabolism > Metabolism of other amino acids
